Pathway: Biosynthesis of nucleotide sugars - Geobacillus sp. Y412MC61
KEGG pathway gyc01250
Organism: Geobacillus sp. Y412MC61 (Prokaryotes > Bacteria > Bacilli > Geobacillus)
Derived from the reference map by orthology, which does not show that the pathway is active here.
Class: Pathway map

[UDP-MurNAc biosynthesis, Fru-6P => UDP-MurNAc (module M00995, complete in this genome)]
1) D-Fructose 6-phosphate => D-Glucosamine 6-phosphate. L-Glutamine + D-Fructose 6-phosphate <=> L-Glutamate + D-Glucosamine 6-phosphate (R00768, EC 2.6.1.16). Catalysed by glutamine---fructose-6-phosphate transaminase (isomerizing): GYMC61_0155.
2) D-Glucosamine 6-phosphate => alpha-D-Glucosamine 1-phosphate. alpha-D-Glucosamine 1-phosphate <=> D-Glucosamine 6-phosphate (R02060, EC 5.4.2.10). Catalysed by phosphoglucosamine mutase: GYMC61_0154.
3) alpha-D-Glucosamine 1-phosphate => N-Acetyl-alpha-D-glucosamine 1-phosphate. Acetyl-CoA + alpha-D-Glucosamine 1-phosphate <=> CoA + N-Acetyl-alpha-D-glucosamine 1-phosphate (R05332, EC 2.3.1.157). Catalysed by bifunctional UDP-N-acetylglucosamine pyrophosphorylase / glucosamine-1-phosphate N-acetyltransferase: GYMC61_0043.
4) N-Acetyl-alpha-D-glucosamine 1-phosphate => UDP-N-acetyl-alpha-D-glucosamine. UTP + N-Acetyl-alpha-D-glucosamine 1-phosphate <=> Diphosphate + UDP-N-acetyl-alpha-D-glucosamine (R00416, EC 2.7.7.23). Catalysed by bifunctional UDP-N-acetylglucosamine pyrophosphorylase / glucosamine-1-phosphate N-acetyltransferase: GYMC61_0043.
5) UDP-N-acetyl-alpha-D-glucosamine => UDP-N-acetyl-3-(1-carboxyvinyl)-D-glucosamine. Phosphoenolpyruvate + UDP-N-acetyl-alpha-D-glucosamine <=> UDP-N-acetyl-3-(1-carboxyvinyl)-D-glucosamine + Orthophosphate (R00660, EC 2.5.1.7). Catalysed by UDP-N-acetylglucosamine 1-carboxyvinyltransferase: GYMC61_3400, GYMC61_3441.
6) UDP-N-acetyl-3-(1-carboxyvinyl)-D-glucosamine => UDP-N-acetylmuramate. UDP-N-acetylmuramate + NAD+ <=> UDP-N-acetyl-3-(1-carboxyvinyl)-D-glucosamine + NADH + H+ (R03191, EC 1.3.1.98). Catalysed by UDP-N-acetylmuramate dehydrogenase: GYMC61_1710. Alternatively: UDP-N-acetylmuramate + NADP+ <=> UDP-N-acetyl-3-(1-carboxyvinyl)-D-glucosamine + NADPH + H+ (R03192, EC 1.3.1.98). Catalysed by UDP-N-acetylmuramate dehydrogenase: GYMC61_1710.

[UDP-Glc biosynthesis, Glc => UDP-Glc (module M00549, complete in this genome)]
1) alpha-D-Glucose => alpha-D-Glucose 6-phosphate. ATP + alpha-D-Glucose <=> ADP + alpha-D-Glucose 6-phosphate (R01786, EC 2.7.1.2). Catalysed by glucokinase: GYMC61_0195.
2) alpha-D-Glucose 6-phosphate => D-Glucose 1-phosphate. D-Glucose 1-phosphate <=> alpha-D-Glucose 6-phosphate (R00959, EC 5.4.2.2). Catalysed by phosphoglucomutase: GYMC61_1388; phosphomannomutase / phosphoglucomutase: GYMC61_1242.
3) D-Glucose 1-phosphate => UDP-glucose. UTP + D-Glucose 1-phosphate <=> Diphosphate + UDP-glucose (R00289, EC 2.7.7.9). Catalysed by UTP--glucose-1-phosphate uridylyltransferase: GYMC61_3361, GYMC61_3380.

[GDP-Man biosynthesis, Fru-6P => GDP-Man (module M01000, complete in this genome)]
1) D-Fructose 6-phosphate <=> D-Mannose 6-phosphate. D-Mannose 6-phosphate <=> D-Fructose 6-phosphate (R00772, EC 5.3.1.8). Catalysed by mannose-6-phosphate isomerase: GYMC61_3528.
2) D-Mannose 6-phosphate <=> D-Mannose 1-phosphate (R01818, EC 5.4.2.8). Catalysed by phosphomannomutase / phosphoglucomutase: GYMC61_1242.
3) D-Mannose 1-phosphate => GDP-mannose. GTP + D-Mannose 1-phosphate <=> Diphosphate + GDP-mannose (R00885, EC 2.7.7.13). Catalysed by mannose-1-phosphate guanylyltransferase: GYMC61_1239.

[UDP-Gal biosynthesis, Gal => UDP-Gal (module M00554, complete in this genome)]
1) alpha-D-Galactose => alpha-D-Galactose 1-phosphate. ATP + alpha-D-Galactose <=> ADP + alpha-D-Galactose 1-phosphate (R01092, EC 2.7.1.6). Catalysed by galactokinase: GYMC61_0536.
2) alpha-D-Galactose 1-phosphate => UDP-alpha-D-galactose. UDP-glucose + alpha-D-Galactose 1-phosphate <=> D-Glucose 1-phosphate + UDP-alpha-D-galactose (R00955, EC 2.7.7.12). Catalysed by UDPglucose--hexose-1-phosphate uridylyltransferase: GYMC61_0538.

[UDP-GlcA/GalA biosynthesis, UDP-Glc => UDP-GlcA => UDP-GalA (module M00999, complete in this genome)]
1) UDP-glucose => UDP-glucuronate. UDP-glucose + H2O + 2 NAD+ <=> UDP-glucuronate + 2 NADH + 2 H+ (R00286, EC 1.1.1.22). Catalysed by UDPglucose 6-dehydrogenase: GYMC61_1642, GYMC61_3344.
2) UDP-glucuronate <=> UDP-D-galacturonate (R01385, EC 5.1.3.6). Catalysed by UDP-glucuronate 4-epimerase: GYMC61_0834.

[UDP-Galf biosynthesis, UDP-Glc => UDP-Galf (module M01004, complete in this genome)]
1) UDP-glucose <=> UDP-alpha-D-galactose (R00291, EC 5.1.3.2). Catalysed by UDP-glucose 4-epimerase: GYMC61_0537.
2) UDP-alpha-D-galactose <=> UDP-alpha-D-galactofuranose (R00505, EC 5.4.99.9). Catalysed by UDP-galactopyranose mutase: GYMC61_3214.

[UDP-ManNAc3NAcA biosynthesis, UDP-GlcNAc => UDP-ManNAc3NAcA (module M01035, partly present)]
1) UDP-N-acetyl-alpha-D-glucosamine => UDP-N-acetyl-2-amino-2-deoxy-D-glucuronate. UDP-N-acetyl-alpha-D-glucosamine + 2 NAD+ + H2O <=> UDP-N-acetyl-2-amino-2-deoxy-D-glucuronate + 2 NADH + 2 H+ (R00421, EC 1.1.1.136). Catalysed by UDP-N-acetyl-D-glucosamine dehydrogenase: GYMC61_3256.
2) UDP-N-acetyl-2-amino-2-deoxy-D-glucuronate => UDP-2-acetamido-2-deoxy-alpha-D-ribo-hex-3-uluronate. UDP-N-acetyl-2-amino-2-deoxy-D-glucuronate + NAD+ <=> UDP-2-acetamido-2-deoxy-alpha-D-ribo-hex-3-uluronate + NADH + H+ (R10140, EC 1.1.1.335). Catalysed by UDP-N-acetyl-2-amino-2-deoxyglucuronate dehydrogenase: GYMC61_3257.
3) UDP-2-acetamido-2-deoxy-alpha-D-ribo-hex-3-uluronate => UDP-2-acetamido-3-amino-2,3-dideoxy-alpha-D-glucuronate. Reaction R10141. No gene is listed for this step.
4) UDP-2-acetamido-3-amino-2,3-dideoxy-alpha-D-glucuronate => UDP-2,3-diacetamido-2,3-dideoxy-alpha-D-glucuronate. Reaction R10100. No gene is listed for this step.
5) UDP-2,3-diacetamido-2,3-dideoxy-alpha-D-glucuronate <=> UDP-2,3-diacetamido-2,3-dideoxy-alpha-D-mannuronate (R09600, EC 5.1.3.23). Catalysed by UDP-GlcNAc3NAcA epimerase: GYMC61_3253.

[Further reactions]
D-Glucose 1-phosphate => ADP-glucose. ATP + D-Glucose 1-phosphate <=> Diphosphate + ADP-glucose (R00948, EC 2.7.7.27). Catalysed by glucose-1-phosphate adenylyltransferase: GYMC61_0559, GYMC61_0560.
alpha-D-Glucose 6-phosphate <=> D-Fructose 6-phosphate (R13199, EC 5.3.1.9). Catalysed by glucose-6-phosphate isomerase: GYMC61_3003.
UDP-L-arabinose <=> UDP-L-arabinofuranose (R09009, EC 5.4.99.9). Catalysed by UDP-galactopyranose mutase: GYMC61_3214.
D-Fructose => D-Fructose 6-phosphate. ATP + D-Fructose <=> ADP + D-Fructose 6-phosphate (R00760, EC 2.7.1.4). Catalysed by fructokinase: GYMC61_3301.

[Modules complete in this genome]
UDP-Glc biosynthesis, Glc => UDP-Glc (M00549)
UDP-Gal biosynthesis, Gal => UDP-Gal (M00554)
UDP-GlcNAc biosynthesis, prokaryotes, Fru-6P => UDP-GlcNAc (M00909)
UDP-MurNAc biosynthesis, Fru-6P => UDP-MurNAc (M00995)
UDP-GlcA/GalA biosynthesis, UDP-Glc => UDP-GlcA => UDP-GalA (M00999)
UDP-Galf biosynthesis, UDP-Glc => UDP-Galf (M01004)
GDP-Man biosynthesis, Fru-6P => GDP-Man (M01000)
